A KEGG organism pathway
Organism: Mycolicibacterium gilvum Spyr1 (Prokaryotes > Bacteria > Actinomycetota > Mycolicibacterium)
Genes are placed on KEGG's reference pathway by orthology. The organism may not use every step.

[Reaction sequence 1]
Step 1: 3-Phospho-D-glycerate => 3-Phosphonooxypyruvate. 3-Phospho-D-glycerate + NAD+ <=> 3-Phosphonooxypyruvate + NADH + H+ (R01513, EC 1.1.1.95). Catalysed by D-3-phosphoglycerate dehydrogenase / 2-oxoglutarate reductase: Mspyr1_35790.
Step 2: 3-Phosphonooxypyruvate => O-Phospho-L-serine. O-Phospho-L-serine + 2-Oxoglutarate <=> 3-Phosphonooxypyruvate + L-Glutamate (R04173, EC 2.6.1.52). Catalysed by phosphoserine aminotransferase: Mspyr1_11040.
Step 3: O-Phospho-L-serine => L-Serine. O-Phospho-L-serine + H2O <=> L-Serine + Orthophosphate (R00582, EC 3.1.3.3). Catalysed by phosphoserine phosphatase: Mspyr1_36220.

[Reaction sequence 2]
Step 1: 5-Amino-6-(1-D-ribitylamino)uracil => 5-Amino-5-(4-hydroxybenzyl)-6-(D-ribitylimino)-5,6-dihydrouracil. 5-Amino-6-(1-D-ribitylamino)uracil + L-Tyrosine + S-Adenosyl-L-methionine <=> 5-Amino-5-(4-hydroxybenzyl)-6-(D-ribitylimino)-5,6-dihydrouracil + Iminoglycine + L-Methionine + 5'-Deoxyadenosine (R12161, EC 2.5.1.147). Catalysed by FO synthase: FO synthase subunit 1 (Mspyr1_15990).
Step 2: 5-Amino-5-(4-hydroxybenzyl)-6-(D-ribitylimino)-5,6-dihydrouracil => 7,8-Didemethyl-8-hydroxy-5-deazariboflavin. 5-Amino-5-(4-hydroxybenzyl)-6-(D-ribitylimino)-5,6-dihydrouracil + S-Adenosyl-L-methionine <=> 7,8-Didemethyl-8-hydroxy-5-deazariboflavin + Ammonia + L-Methionine + 5'-Deoxyadenosine (R12162, EC 4.3.1.32). Catalysed by FO synthase: FO synthase subunit 1.
Step 3: New starting compound: (2S)-2-Phospholactate => (2S)-Lactyl-2-diphospho-5'-guanosine. (2S)-2-Phospholactate + GTP <=> (2S)-Lactyl-2-diphospho-5'-guanosine + Diphosphate (R09397, EC 2.7.7.68). Catalysed by 2-phospho-L-lactate/phosphoenolpyruvate guanylyltransferase: Mspyr1_35650.
Step 4: (2S)-Lactyl-2-diphospho-5'-guanosine + 7,8-Didemethyl-8-hydroxy-5-deazariboflavin => Coenzyme F420-0. 7,8-Didemethyl-8-hydroxy-5-deazariboflavin + (2S)-Lactyl-2-diphospho-5'-guanosine <=> Coenzyme F420-0 + GMP (R09398, EC 2.7.8.28). Catalysed by LPPG:FO 2-phospho-L-lactate transferase: Mspyr1_40640.
Step 5: Coenzyme F420-0 => Coenzyme F420-1. Coenzyme F420-0 + GTP + L-Glutamate <=> Coenzyme F420-1 + GDP + Orthophosphate (R09399, EC 6.3.2.31). Catalysed by dehydro coenzyme F420 reductase / coenzyme F420-0:L-glutamate ligase / coenzyme F420-1:gamma-L-glutamate ligase: Mspyr1_40650.
Step 6: Coenzyme F420-1 => Coenzyme F420. Coenzyme F420-1 + GTP + L-Glutamate <=> Coenzyme F420 + GDP + Orthophosphate (R09400, EC 6.3.2.34). Catalysed by dehydro coenzyme F420 reductase / coenzyme F420-0:L-glutamate ligase / coenzyme F420-1:gamma-L-glutamate ligase: Mspyr1_40650.

[Reaction sequence 3 (genes listed for only part of it)]
Step 1: D-Ribulose 5-phosphate + Formaldehyde => D-arabino-Hex-3-ulose 6-phosphate. Reaction R05338. No gene is listed for this step.
Step 2: D-arabino-Hex-3-ulose 6-phosphate => D-Fructose 6-phosphate. Reaction R05339. No gene is listed for this step.
Step 3: D-Fructose 6-phosphate => D-Fructose 1,6-bisphosphate. ATP + D-Fructose 6-phosphate <=> ADP + D-Fructose 1,6-bisphosphate (R00756, EC 2.7.1.11). Catalysed by 6-phosphofructokinase 2: Mspyr1_44050; ATP-dependent phosphofructokinase / diphosphate-dependent phosphofructokinase: Mspyr1_35900.
Step 4: D-Fructose 1,6-bisphosphate <=> D-Glyceraldehyde 3-phosphate. D-Fructose 1,6-bisphosphate <=> Glycerone phosphate + D-Glyceraldehyde 3-phosphate (R01068, EC 4.1.2.13). Catalysed by fructose-bisphosphate aldolase, class I: Mspyr1_28920; fructose-bisphosphate aldolase, class II: Mspyr1_05420.

[Further reactions]
Glycine => L-Serine. 5,10-Methylenetetrahydrofolate + Glycine + H2O <=> Tetrahydrofolate + L-Serine (R00945, EC 2.1.2.1). Catalysed by glycine hydroxymethyltransferase: Mspyr1_14840.
2-Phospho-D-glycerate <=> Phosphoenolpyruvate. 2-Phospho-D-glycerate <=> Phosphoenolpyruvate + H2O (R00658, EC 4.2.1.11). Catalysed by enolase 1/2/3: Mspyr1_13570.
Phosphoenolpyruvate => Oxaloacetate. Orthophosphate + Oxaloacetate <=> H2O + Phosphoenolpyruvate + CO2 (R00345, EC 4.1.1.31). Catalysed by phosphoenolpyruvate carboxylase: Mspyr1_30480.
Oxaloacetate => (S)-Malate. (S)-Malate + NAD+ <=> Oxaloacetate + NADH + H+ (R00342, EC 1.1.1.37). Catalysed by malate dehydrogenase: Mspyr1_26700.
5,10-Methylenetetrahydromethanopterin => 5-Methyl-5,6,7,8-tetrahydromethanopterin. 5,10-Methylenetetrahydromethanopterin + Reduced coenzyme F420 <=> 5-Methyl-5,6,7,8-tetrahydromethanopterin + Coenzyme F420 (R04464, EC 1.5.98.2). Catalysed by 5,10-methylenetetrahydromethanopterin reductase: Mspyr1_03440.
Acetate <=> Acetyl phosphate. ATP + Acetate <=> ADP + Acetyl phosphate (R00315, EC 2.7.2.1). Catalysed by acetate kinase: Mspyr1_05730.
Acetyl phosphate <=> Acetyl-CoA. Acetyl-CoA + Orthophosphate <=> CoA + Acetyl phosphate (R00230, EC 2.3.1.8). Catalysed by phosphate acetyltransferase: Mspyr1_05720.
Acetate <=> Acetyl-CoA. ATP + Acetate + CoA <=> AMP + Diphosphate + Acetyl-CoA (R00235, EC 6.2.1.1). Catalysed by acetyl-CoA synthetase: Mspyr1_42820, Mspyr1_47930, Mspyr1_44010.
(2R)-3-Sulfolactate => 3-Sulfopyruvate. (2R)-3-Sulfolactate + NAD+ <=> 3-Sulfopyruvate + NADH + H+ (R07136, EC 1.1.1.37). Catalysed by malate dehydrogenase: Mspyr1_26700.
D-Fructose 1,6-bisphosphate => D-Fructose 6-phosphate. D-Fructose 1,6-bisphosphate + H2O <=> D-Fructose 6-phosphate + Orthophosphate (R00762, EC 3.1.3.11). Catalysed by fructose-1,6-bisphosphatase II: Mspyr1_14900.
L-Serine => 5,10-Methylenetetrahydromethanopterin. L-Serine + 5,6,7,8-Tetrahydromethanopterin <=> 5,10-Methylenetetrahydromethanopterin + Glycine + H2O (R09099, EC 2.1.2.1). Catalysed by glycine hydroxymethyltransferase: Mspyr1_14840.
2-Phospho-D-glycerate <=> 3-Phospho-D-glycerate (R01518, EC 5.4.2.11). Catalysed by 2,3-bisphosphoglycerate-dependent phosphoglycerate mutase: Mspyr1_07000.
Phosphoenolpyruvate => Enolpyruvoyl-2-diphospho-5'-guanosine. Phosphoenolpyruvate + GTP <=> Enolpyruvoyl-2-diphospho-5'-guanosine + Diphosphate (R12646, EC 2.7.7.105). Catalysed by 2-phospho-L-lactate/phosphoenolpyruvate guanylyltransferase: Mspyr1_35650.
Enolpyruvoyl-2-diphospho-5'-guanosine + 7,8-Didemethyl-8-hydroxy-5-deazariboflavin => Dehydro coenzyme F420-0. Enolpyruvoyl-2-diphospho-5'-guanosine + 7,8-Didemethyl-8-hydroxy-5-deazariboflavin <=> GMP + Dehydro coenzyme F420-0 (R12648, EC 2.7.8.28). Catalysed by LPPG:FO 2-phospho-L-lactate transferase: Mspyr1_40640.
Dehydro coenzyme F420-0 => Coenzyme F420-0. Coenzyme F420-0 + FMN <=> Dehydro coenzyme F420-0 + Reduced FMN (R12720, EC 1.3.8.17). Catalysed by dehydro coenzyme F420 reductase / coenzyme F420-0:L-glutamate ligase / coenzyme F420-1:gamma-L-glutamate ligase: Mspyr1_40650.
Formate => CO2. Formate + NAD+ <=> H+ + CO2 + NADH (R00519, EC 1.17.1.9). Catalysed by formate dehydrogenase: Mspyr1_16820.
Pyruvate => Phosphoenolpyruvate. ATP + Pyruvate + H2O <=> AMP + Phosphoenolpyruvate + Orthophosphate (R00199, EC 2.7.9.2). Catalysed by pyruvate, water dikinase: Mspyr1_44080.
S-(Hydroxymethyl)glutathione => S-Formylglutathione. S-(Hydroxymethyl)glutathione + NAD+ <=> S-Formylglutathione + NADH + H+ (R06983, EC 1.1.1.284). Catalysed by S-(hydroxymethyl)glutathione dehydrogenase / alcohol dehydrogenase: Mspyr1_09790.
Methylamine => N-Methyl-L-glutamate. Methylamine + L-Glutamate <=> Ammonia + N-Methyl-L-glutamate (R01586, EC 2.1.1.21). Catalysed by methylamine---glutamate N-methyltransferase subunit A: Mspyr1_48800; methylamine---glutamate N-methyltransferase subunit B: Mspyr1_48810; methylamine---glutamate N-methyltransferase subunit C: Mspyr1_48820.
Trimethylamine => Trimethylamine N-oxide. Trimethylamine + NADPH + H+ + Oxygen <=> Trimethylamine N-oxide + NADP+ + H2O (R05623, EC 1.14.13.148). Catalysed by trimethylamine monooxygenase: Mspyr1_45550.

This pathway is Methane metabolism - Mycolicibacterium gilvum Spyr1.
KEGG pathway msp00680
Class: Metabolism > Energy metabolism

[Modules complete in this genome]
Serine biosynthesis, glycerate-3P => serine (M00020)
